Drug metabolism - other enzymes in an organism or community that the file does not name
Subsystem of FNEF8-bin_25_2 (celawson87/reverseEcology), a genome-scale metabolic model of an organism or community that the file does not name. It holds 3 reactions and 3 genes.
The model file names no subsystems; reactions are grouped by the subsystem or pathway that their identifiers have in BiGG, VMH, KEGG or MetaCyc, so a group may be only a fragment of its pathway.

1. 5,6-dihydro-5-fluorouracil amidohydrolase, EC 3.5.2.2
   H2O + 5-Fluorodihydrouracil <=> H+ + 2-Fluoro-3-ureidopropionic acid  (cytosol)
   Genes: FNEF8-bin_25_2_._CDS_._9144

2. 5 fluorouridine monophosphate diphosphate phospho alpha D ribosyl transferase, EC 2.4.2.10
   PRPP + 5-FU <=> PPi + 5-Fluorouridine monophosphate  (cytosol)
   Genes: FNEF8-bin_25_2_._CDS_._6121

3. 5'-deoxy-5-fluorocytidine aminohydrolase, EC 3.5.4.5
   H2O + H+ + 5'-Deoxy-5-fluorocytidine <=> NH3 + Doxifluridine  (cytosol)
   Genes: FNEF8-bin_25_2_._CDS_._7654

Genes: FNEF8-bin_25_2_._CDS_._9144, FNEF8-bin_25_2_._CDS_._6121, FNEF8-bin_25_2_._CDS_._7654